purine deoxyribonucleosides degradation I in Nostoc punctiforme
Subsystem of Nostoc-punctiforme (paromita98/RECONSTRUCTION-OF-GENOME-SCALE-METABOLIC-MODEL), a genome-scale metabolic model of Nostoc punctiforme. It holds 13 reactions and 1 gene.

1. Adenosine aminohydrolase (rxn01137_c0), EC 3.5.4.4
   H2O + H+ + Adenosine => NH3 + Inosine  (cytosol)
   Genes: NC_010628_1_89996_89238

2. inosine:phosphate alpha-D-ribosyltransferase (rxn01358_c0), EC 2.4.2.1
   Phosphate + Inosine <=> Ribose 1-phosphate + HYXN  (cytosol)
   Genes: NC_010628_1_89996_89238

3. Deoxyinosine:orthophosphate ribosyltransferase (rxn01985_c0), EC 2.4.2.1
   Phosphate + Deoxyinosine <=> HYXN + deoxyribose-1-phosphate  (cytosol)
   Genes: NC_010628_1_89996_89238

4. Deoxyguanosine:orthophosphate ribosyltransferase (rxn01446_c0), EC 2.4.2.1
   Phosphate + Deoxyguanosine <=> Guanine + deoxyribose-1-phosphate  (cytosol)
   Genes: NC_010628_1_89996_89238

5. guanosine:phosphate alpha-D-ribosyltransferase (rxn01548_c0), EC 2.4.2.1
   Phosphate + Guanosine <=> Ribose 1-phosphate + Guanine  (cytosol)
   Genes: NC_010628_1_89996_89238

6. Adenosine:phosphate alpha-D-ribosyltransferase (rxn01138_c0), EC 2.4.2.1
   Phosphate + Adenosine <=> Adenine + Ribose 1-phosphate  (cytosol)
   Genes: NC_010628_1_89996_89238

7. Deoxyadenosine:orthophosphate ribosyltransferase (rxn01859_c0), EC 2.4.2.1
   Phosphate + Deoxyadenosine <=> Adenine + deoxyribose-1-phosphate  (cytosol)
   Genes: NC_010628_1_89996_89238

8. deoxyuridine:orthophosphate 2-deoxy-D-ribosyltransferase (rxn01799_c0), EC 2.4.2.1
   Phosphate + Deoxyuridine <=> Uracil + deoxyribose-1-phosphate  (cytosol)
   Genes: NC_010628_1_89996_89238

9. purine-nucleoside:phosphate ribosyltransferase (rxn01684_c0), EC 2.4.2.1
   Phosphate + Nebularine <=> Ribose 1-phosphate + Purine  (cytosol)
   Genes: NC_010628_1_89996_89238

10. N-Ribosylnicotinamide:orthophosphate ribosyltransferase (rxn01646_c0), EC 2.4.2.1
   Phosphate + N-Ribosylnicotinamide => H+ + Ribose 1-phosphate + Nicotinamide  (cytosol)
   Genes: NC_010628_1_89996_89238

11. Nicotinate D-ribonucleoside:orthophosphate ribosyltransferase (rxn01647_c0), EC 2.4.2.1
   Phosphate + Nicotinate D-ribonucleoside => H+ + Ribose 1-phosphate + Niacin  (cytosol)
   Genes: NC_010628_1_89996_89238

12. Xanthosine:orthophosphate ribosyltransferase (rxn01649_c0), EC 2.4.2.1
   Phosphate + Xanthosine => Ribose 1-phosphate + XAN  (cytosol)
   Genes: NC_010628_1_89996_89238

13. Deoxyadenosine aminohydrolase (rxn01858_c0), EC 3.5.4.4
   H2O + H+ + Deoxyadenosine => NH3 + Deoxyinosine  (cytosol)
   Genes: NC_010628_1_89996_89238